iCN718 strain model 470.3347: Methionine metabolism
Organism: Acinetobacter baumannii strain 470.3347
11 reactions and 11 genes.

1. Cystathionine b-lyase (CYSTL), EC 4.4.1.8
   L-Cystathionine + H2O => L-Homocysteine + Ammonium + Pyruvate  (cytosol)
   Genes: ABAYE0405

2. Methionine synthase (METS), EC 2.1.1.13
   5-Methyltetrahydrofolate + L-Homocysteine <=> H+ + L-Methionine + 5,6,7,8-Tetrahydrofolate  (cytosol)
   Genes: ABAYE2822

3. Methionyl-tRNA synthetase (METTRS), EC 6.1.1.10
   ATP C10H12N5O13P3 + L-Methionine + TRNA(Met) => AMP C10H12N5O7P + L-Methionyl-tRNA (Met) + Diphosphate  (cytosol)
   Genes: metG

4. Methionyl-tRNA formyltransferase (FMETTRS), EC 2.1.2.9
   10-Formyltetrahydrofolate + L-Methionyl-tRNA (Met) => N-Formylmethionyl-tRNA + H+ + 5,6,7,8-Tetrahydrofolate  (cytosol)
   Genes: ABAYE0022

5. Methionine adenosyltransferase (METAT), EC 2.5.1.6
   ATP C10H12N5O13P3 + H2O + L-Methionine => S-Adenosyl-L-methionine + Phosphate + Diphosphate  (cytosol)
   Genes: ABAYE2118

6. MS_1
   H+ + L-Homocysteine + 5 Methyltetrahydropteroyltri L glutamate C25H36N8O12 <=> Tetrahydropteroyltri L glutamate C24H34N8O12 + L-Methionine  (cytosol)
   Genes: glyA

7. O succinylhomoserine lyase  H2S (SHSL2), EC 2.5.1.-, 2.5.1.48
   Hydrogen sulfide + O-Succinyl-L-homoserine <=> L-Homocysteine + Succinate  (cytosol)
   Genes: ABAYE1970

8. O-aceytlhomoserine thiol lyase (AHSERL2_1)
   O Acetyl L homoserine C6H11NO4 + Hydrogen sulfide <=> Acetate + L-Homocysteine  (cytosol)
   Genes: ABAYE0264

9. HCYSS2
   O Acetyl L homoserine C6H11NO4 + Reduced thioredoxin + Thiosulfate <=> Acetate + H+ + L-Homocysteine + Sulfite + Oxidized thioredoxin  (cytosol)
   Genes: ABAYE0264

10. S-adenosylhomocysteine nucleosidase (AHCYSNS), EC 3.2.2.9
   S-Adenosyl-L-homocysteine + H2O <=> Adenine + S-Ribosyl-L-homocysteine  (cytosol)
   Genes: ABAYE3028 or ABAYE3846

11. Homoserine O trans acetylase (HSERTA), EC 2.3.1.31
   Acetyl-CoA + L-Homoserine <=> O Acetyl L homoserine C6H11NO4 + CoA  (cytosol)
   Genes: ABAYE3293